F_nucleatum_subsp_vincentii (behzadk/ParaGEM): Membrane Lipid Metabolism
Organism: an organism or community that the file does not name
41 reactions and 8 genes.
The model file names no subsystems; reactions are grouped by the subsystem or pathway that their identifiers have in BiGG, VMH, KEGG or MetaCyc, so a group may be only a fragment of its pathway.

1. Acetyl-CoA C-acyltransferase (decanoyl-CoA) (r), EC 2.3.1.9
   3-Oxododecanoyl-CoA + Coenzyme A -> Acetyl-CoA + Decanoyl-CoA (n-C10:0CoA)  (cytosol)

2. Acetyl-CoA C-acetyltransferase, EC 2.3.1.9
   2 Acetyl-CoA <-> Acetoacetyl-CoA + Coenzyme A  (cytosol)
   Genes: EAA24572_1

3. 3-hydroxyacyl-CoA dehydrogenase (acetoacetyl-CoA), EC 1.1.1.35
   Acetoacetyl-CoA + H+ + Nicotinamide adenine dinucleotide - reduced <-> (S)-3-Hydroxybutanoyl-CoA + Nicotinamide adenine dinucleotide  (cytosol)
   Genes: EAA23977_1

4. 3-hydroxyacyl-CoA dehydratase (3-hydroxybutanoyl-CoA), EC 4.2.1.55
   (S)-3-Hydroxybutanoyl-CoA <-> Crotonoyl-CoA + H2O  (cytosol)
   Genes: EAA23268_1

5. Acyl-CoA dehydrogenase (butanoyl-CoA), EC 1.3.99.3
   Butanoyl-CoA + Flavin adenine dinucleotide oxidized <-> Crotonoyl-CoA + Flavin adenine dinucleotide reduced  (cytosol)
   Genes: EAA24037_1

6. Acetyl-CoA C-acyltransferase (butanoyl-CoA) (r), EC 2.3.1.9
   Acetyl-CoA + Butanoyl-CoA <-> 3-Oxohexanoyl-CoA + Coenzyme A  (cytosol)
   Genes: EAA24572_1

7. 3-hydroxyacyl-CoA dehydrogenase (3-oxohexanoyl-CoA), EC 1.1.1.35
   3-Oxohexanoyl-CoA + H+ + Nicotinamide adenine dinucleotide - reduced <-> (S)-3-Hydroxyhexanoyl-CoA + Nicotinamide adenine dinucleotide  (cytosol)
   Genes: EAA23977_1

8. 3-hydroxyacyl-CoA dehydratase (3-hydroxyhexanoyl-CoA), EC 4.2.1.74
   (S)-3-Hydroxyhexanoyl-CoA <-> H2O + Trans-Hex-2-enoyl-CoA  (cytosol)
   Genes: EAA23268_1

9. Acyl-CoA dehydrogenase (hexanoyl-CoA), EC 1.3.99.3
   Flavin adenine dinucleotide oxidized + Hexanoyl-CoA (n-C6:0CoA) <-> Flavin adenine dinucleotide reduced + Trans-Hex-2-enoyl-CoA  (cytosol)
   Genes: EAA24037_1

10. Acetyl-CoA C-acyltransferase (hexanoyl-CoA) (r), EC 2.3.1.9
   Acetyl-CoA + Hexanoyl-CoA (n-C6:0CoA) <-> 3-Oxooctanoyl-CoA + Coenzyme A  (cytosol)

11. 3-hydroxyacyl-CoA dehydrogenase (3-oxooctanoyl-CoA), EC 1.1.1.35
   3-Oxooctanoyl-CoA + H+ + Nicotinamide adenine dinucleotide - reduced <-> (S)-3-Hydroxyoctanoyl-CoA + Nicotinamide adenine dinucleotide  (cytosol)
   Genes: EAA23977_1

12. 3-hydroxyacyl-CoA dehydratase (3-hydroxyoctanoyl-CoA), EC 4.2.1.74
   (S)-3-Hydroxyoctanoyl-CoA <-> H2O + Trans-Oct-2-enoyl-CoA  (cytosol)
   Genes: EAA23268_1

13. Acyl-CoA dehydrogenase (octanoyl-CoA), EC 1.3.99.3
   Flavin adenine dinucleotide oxidized + Octanoyl-CoA (n-C8:0CoA) <-> Flavin adenine dinucleotide reduced + Trans-Oct-2-enoyl-CoA  (cytosol)
   Genes: EAA24037_1

14. Acetyl-CoA C-acyltransferase (octanoyl-CoA) (r), EC 2.3.1.9
   Acetyl-CoA + Octanoyl-CoA (n-C8:0CoA) <-> 3-Oxodecanoyl-CoA + Coenzyme A  (cytosol)

15. 3-hydroxyacyl-CoA dehydrogenase (3-oxodecanoyl-CoA), EC 1.1.1.35
   3-Oxodecanoyl-CoA + H+ + Nicotinamide adenine dinucleotide - reduced <-> (S)-3-Hydroxydecanoyl-CoA + Nicotinamide adenine dinucleotide  (cytosol)
   Genes: EAA23977_1

16. 3-hydroxyacyl-CoA dehydratase (3-hydroxydecanoyl-CoA), EC 4.2.1.74
   (S)-3-Hydroxydecanoyl-CoA <-> Trans-Dec-2-enoyl-CoA + H2O  (cytosol)
   Genes: EAA23268_1

17. Acyl-CoA dehydrogenase (decanoyl-CoA), EC 1.3.99.3
   Decanoyl-CoA (n-C10:0CoA) + Flavin adenine dinucleotide oxidized <-> Trans-Dec-2-enoyl-CoA + Flavin adenine dinucleotide reduced  (cytosol)
   Genes: EAA24037_1

18. Acetyl-CoA C-acyltransferase (tetradecanoyl-CoA) (r), EC 2.3.1.9
   Acetyl-CoA + Tetradecanoyl-CoA (n-C14:0CoA) <-> 3-Oxohexadecanoyl-CoA + Coenzyme A  (cytosol)

19. 3-hydroxyacyl-CoA dehydrogenase (3-oxohexadecanoyl-CoA), EC 1.1.1.35
   3-Oxohexadecanoyl-CoA + H+ + Nicotinamide adenine dinucleotide - reduced <-> (S)-3-Hydroxyhexadecanoyl-CoA + Nicotinamide adenine dinucleotide  (cytosol)
   Genes: EAA23977_1

20. 3-hydroxyacyl-CoA dehydratase (3-hydroxyhexadecanoyl-CoA), EC 4.2.1.74
   (S)-3-Hydroxyhexadecanoyl-CoA <-> H2O + Trans-Hexadec-2-enoyl-CoA  (cytosol)
   Genes: EAA23268_1

21. Acyl-CoA dehydrogenase (hexadecanoyl-CoA), EC 1.3.99.3
   Flavin adenine dinucleotide oxidized + Palmitoyl-CoA (n-C16:0CoA) <-> Flavin adenine dinucleotide reduced + Trans-Hexadec-2-enoyl-CoA  (cytosol)
   Genes: EAA24037_1

22. 3-cis-2-trans-enoyl-CoA isomerase, EC 5.3.3.8
   Hexadecenoyl-CoA (n-C16:1CoA) <-> Trans-Hexadec-2-enoyl-CoA  (cytosol)
   Genes: EAA23268_1

23. Acetyl-CoA acyltransferase (hexadecanoyl-CoA), (r)
   3-Oxooctadecanoyl-CoA + Coenzyme A <-> Acetyl-CoA + Palmitoyl-CoA (n-C16:0CoA)  (cytosol)

24. Acetyl-CoA carboxylase, EC 6.4.1.2
   Acetyl-CoA + ATP + Bicarbonate -> ADP + H+ + Malonyl-CoA + Phosphate  (cytosol)

25. Malonyl-CoA-ACP transacylase, EC 2.3.1.86
   Acyl carrier protein + Malonyl-CoA <-> Coenzyme A + Malonyl-[acyl-carrier protein]  (cytosol)
   Genes: EAA23440_1 and EAA23441_1

26. Beta-ketoacyl-ACP synthase, EC 2.3.1.86
   Acetyl-ACP + H+ + Malonyl-[acyl-carrier protein] -> Acyl carrier protein + Acetoacetyl-ACP + CO2  (cytosol)
   Genes: EAA23254_1 or EAA23442_1

27. Acetyl-CoA ACP transacylase, EC 2.3.1.86
   Acyl carrier protein + Acetyl-CoA <-> Acetyl-ACP + Coenzyme A  (cytosol)
   Genes: EAA23442_1 or (EAA23440_1 and EAA23442_1)

28. Beta-ketoacyl-ACP synthase (2), EC 2.3.1.180
   Acetyl-CoA + H+ + Malonyl-[acyl-carrier protein] -> Acetoacetyl-ACP + CO2 + Coenzyme A  (cytosol)
   Genes: EAA23442_1

29. Malonyl-ACP decarboxylase, EC 4.1.1.87
   H+ + Malonyl-[acyl-carrier protein] -> Acetyl-ACP + CO2  (cytosol)
   Genes: EAA23254_1 or EAA23442_1

30. Acyl-CoA dehydrogenase (dodecanoyl-CoA), EC 1.3.99.3
   Dodecanoyl-CoA (n-C12:0CoA) + Flavin adenine dinucleotide oxidized -> Trans-Dodec-2-enoyl-CoA + Flavin adenine dinucleotide reduced  (cytosol)
   Genes: EAA24037_1

31. 3-hydroxyacyl-CoA dehydratase (3-hydroxydodecanoyl-CoA), EC 4.2.1.74
   (S)-3-Hydroxydodecanoyl-CoA <-> Trans-Dodec-2-enoyl-CoA + H2O  (cytosol)
   Genes: EAA23268_1

32. Acyl-CoA dehydrogenase (tetradecanoyl-CoA), EC 1.3.99.3
   Flavin adenine dinucleotide oxidized + Tetradecanoyl-CoA (n-C14:0CoA) <-> Flavin adenine dinucleotide reduced + Trans-Tetradec-2-enoyl-CoA  (cytosol)
   Genes: EAA24037_1

33. 3-cis-2-trans-enoyl-CoA isomerase, EC 5.3.3.8
   Tetradecenoyl-CoA (n-C14:1CoA) <-> Trans-Tetradec-2-enoyl-CoA  (cytosol)
   Genes: EAA23268_1

34. 3-hydroxyacyl-CoA dehydratase (3-hydroxytetradecanoyl-CoA), EC 4.2.1.74
   (S)-3-Hydroxytetradecanoyl-CoA <-> H2O + Trans-Tetradec-2-enoyl-CoA  (cytosol)
   Genes: EAA23268_1

35. Acyl-CoA dehydrogenase (octadecanoyl-CoA)
   Flavin adenine dinucleotide oxidized + Stearoyl-CoA (n-C18:0CoA) <-> Flavin adenine dinucleotide reduced + Trans-Octadec-2-enoyl-CoA  (cytosol)
   Genes: EAA24037_1

36. 3-cis-2-trans-enoyl-CoA isomerase, EC 5.3.3.8
   Octadecenoyl-CoA (n-C18:1CoA) <-> Trans-Octadec-2-enoyl-CoA  (cytosol)
   Genes: EAA23268_1

37. 3-hydroxyacyl-CoA dehydratase (3-hydroxyoctadecanoyl-CoA), EC 4.2.1.134
   (S)-3-Hydroxyoctadecanoyl-CoA <-> H2O + Trans-Octadec-2-enoyl-CoA  (cytosol)
   Genes: EAA23268_1

38. 3-hydroxyacyl-CoA dehydrogenase (3-oxododecanoyl-CoA), EC 1.1.1.35
   3-Oxododecanoyl-CoA + H+ + Nicotinamide adenine dinucleotide - reduced <-> (S)-3-Hydroxydodecanoyl-CoA + Nicotinamide adenine dinucleotide  (cytosol)
   Genes: EAA23977_1

39. 3-hydroxyacyl-CoA dehydrogenase (3-oxooctadecanoyl-CoA), peroxisomal, EC 1.1.1.35
   3-Oxooctadecanoyl-CoA + H+ + Nicotinamide adenine dinucleotide - reduced <-> (S)-3-Hydroxyoctadecanoyl-CoA + Nicotinamide adenine dinucleotide  (cytosol)
   Genes: EAA23977_1

40. 3-hydroxyacyl-CoA dehydrogenase (3-oxotetradecanoyl-CoA), EC 1.1.1.35
   3-Oxotetradecanoyl-CoA + H+ + Nicotinamide adenine dinucleotide - reduced <-> (S)-3-Hydroxytetradecanoyl-CoA + Nicotinamide adenine dinucleotide  (cytosol)
   Genes: EAA23977_1

41. 3-hydroxyacyl-CoA dehydrogenase (3-oxotetradecanoyl-CoA), EC 1.1.1.35
   (S)-3-Hydroxytetradecanoyl-CoA + Nicotinamide adenine dinucleotide -> 3-Oxotetradecanoyl-CoA + H+ + Nicotinamide adenine dinucleotide - reduced  (cytosol)

Genes: EAA24572_1, EAA24037_1, EAA23442_1, EAA23440_1, EAA23268_1, EAA23977_1, EAA23254_1, EAA23441_1